Pyrimidine metabolism in Actinoplanes sp. (strain ATCC 31044 / CBS 674.73 / SE50/110)
Subsystem of Path2Models BMID000000142393, a genome-scale metabolic model of Actinoplanes sp. (strain ATCC 31044 / CBS 674.73 / SE50/110). It holds 68 reactions and 52 genes.
The model assigns no subsystems; reactions are grouped by the KEGG pathway of their KEGG reaction, so a group may be only a fragment of its pathway. Arrows are two-way because the pipeline did not curate directions.

1. ATP:UMP phosphotransferase, EC 2.7.4.14, 2.7.4.22, 2.7.4.25, 2.7.4.4
   UDP + ADP ⇌ ATP + UMP(2-)  (intracellular)
   Genes: ACPL_7259 or ACPL_6312

2. UMP:diphosphate phospho-alpha-D-ribosyltransferase, EC 2.4.2.9
   uracil + 5-phosphoribosyl diphosphate ⇌ diphosphate(3-) + UMP(2-)  (intracellular)
   Genes: ACPL_6478 or ACPL_7753

3. Orotidine-5'-phosphate:diphosphate phospho-alpha-D-ribosyl-transferase, EC 2.4.2.10
   orotate + 5-phosphoribosyl diphosphate ⇌ diphosphate(3-) + orotidine 5'-phosphate(3-)  (intracellular)
   Genes: ACPL_8120

4. orotidine-5'-phosphate carboxy-lyase (UMP-forming), EC 4.1.1.23
   H(+) + orotidine 5'-phosphate(3-) ⇌ CO(2) + UMP(2-)  (intracellular)
   Genes: ACPL_6471

5. ATP:uridine 5'-phosphotransferase, EC 2.7.1.48
   H(+) + ADP + UMP(2-) ⇌ uridine + ATP  (intracellular)
   Genes: ACPL_4365

6. UTP:uridine 5'-phosphotransferase, EC 2.7.1.48
   2 H(+) + UDP + UMP(2-) ⇌ UTP (3-) + uridine  (intracellular)
   Genes: ACPL_4365

7. GTP:uridine 5'-phosphotransferase, EC 2.7.1.48
   H(+) + uridine + GTP ⇌ H(+) + GDP(2-) + UMP(2-)  (intracellular)
   Genes: ACPL_4365

8. GTP:cytidine 5'-phosphotransferase, EC 2.7.1.-, 2.7.1.48
   H(+) + cytidine + GTP ⇌ H(+) + GDP(2-) + CMP  (intracellular)
   Genes: ACPL_4365

9. ITP:uridine 5'-phosphotransferase, EC 2.7.1.48
   2 H(+) + UMP(2-) + IDP ⇌ uridine + ITP(3-)  (intracellular)
   Genes: ACPL_4365

10. ITP:cytidine 5'-phosphotransferase, EC 2.7.1.48
   2 H(+) + CMP + IDP ⇌ cytidine + ITP(3-)  (intracellular)
   Genes: ACPL_4365

11. ATP:cytidine 5'-phosphotransferase, EC 2.7.1.-, 2.7.1.48, 2.7.1.76
   H(+) + CMP + ADP ⇌ ATP + cytidine  (intracellular)
   Genes: ACPL_4365

12. UTP:cytidine 5'-phosphotransferase, EC 2.7.1.48
   2 H(+) + UDP + CMP ⇌ UTP (3-) + cytidine  (intracellular)
   Genes: ACPL_4365

13. dATP:cytidine 5'-phosphotransferase, EC 2.7.1.48
   H(+) + CMP + dADP ⇌ dATP + cytidine  (intracellular)
   Genes: ACPL_4365

14. dGTP:cytidine 5'-phosphotransferase, EC 2.7.1.48
   2 H(+) + CMP + dGDP ⇌ cytidine + dGTP(3-)  (intracellular)
   Genes: ACPL_4365

15. dTTP:cytidine 5'-phosphotransferase, EC 2.7.1.48
   2 H(+) + dTDP + CMP ⇌ cytidine + dTTP(3-)  (intracellular)
   Genes: ACPL_4365

16. dCTP:cytidine 5'-phosphotransferase, EC 2.7.1.48
   2 H(+) + CMP + dCDP ⇌ cytidine + dCTP(3-)  (intracellular)
   Genes: ACPL_4365

17. dUTP:cytidine 5'-phosphotransferase, EC 2.7.1.48
   2 H(+) + CMP + dUDP ⇌ cytidine + dUTP(3-)  (intracellular)
   Genes: ACPL_4365

18. Cytidine-5'-monophosphate phosphohydrolase, EC 3.1.3.1, 3.1.3.2, 3.1.3.5
   H2O + CMP ⇌ cytidine + phosphate  (intracellular)
   Genes: ACPL_1512 or ACPL_680 or ACPL_888

19. Cytidine aminohydrolase, EC 3.5.4.5
   H(+) + H2O + cytidine ⇌ NH4(+) + uridine  (intracellular)
   Genes: ACPL_7768

20. CTP aminohydrolase, EC 3.5.4.13
   H(+) + H2O + CTP(3-) ⇌ UTP (3-) + NH4(+)  (intracellular)
   Genes: ACPL_177

21. UTP:ammonia ligase (ADP-forming), EC 6.3.4.2
   2 H(+) + CTP(3-) + ADP + phosphate ⇌ UTP (3-) + NH4(+) + ATP  (intracellular)
   Genes: ACPL_6346

22. dCTP aminohydrolase, EC 3.5.4.13, 3.5.4.14
   H(+) + H2O + dCTP(3-) ⇌ NH4(+) + dUTP(3-)  (intracellular)
   Genes: ACPL_177

23. dUTP:uridine 5'-phosphotransferase, EC 2.7.1.48
   2 H(+) + dUDP + UMP(2-) ⇌ uridine + dUTP(3-)  (intracellular)
   Genes: ACPL_4365

24. dUTP nucleotidohydrolase, EC 3.6.1.19, 3.6.1.23
   H2O + dUTP(3-) ⇌ H(+) + diphosphate(3-) + dUMP  (intracellular)
   Genes: ACPL_7108 or ACPL_1172 or ACPL_929

25. ATP:dUMP phosphotransferase, EC 2.7.4.14, 2.7.4.22, 2.7.4.25, 2.7.4.4, 2.7.4.9, 2.7.4.-
   dUDP + ADP ⇌ dUMP + ATP  (intracellular)
   Genes: ACPL_1266 or ACPL_494

26. ATP:deoxyuridine 5'-phosphotransferase, EC 2.7.1.21, 2.7.1.76
   H(+) + dUMP + ADP ⇌ ATP + 2'-deoxyuridine  (intracellular)
   Genes: ACPL_5558 or ACPL_8201

27. Deoxycytidine aminohydrolase, EC 3.5.4.14, 3.5.4.5
   H(+) + H2O + 2'-deoxycytidine ⇌ NH4(+) + 2'-deoxyuridine  (intracellular)
   Genes: ACPL_7768

28. deoxyuridine:orthophosphate 2-deoxy-D-ribosyltransferase, EC 2.4.2.1, 2.4.2.2, 2.4.2.23, 2.4.2.4
   2'-deoxyuridine + phosphate ⇌ uracil + 2-deoxy-alpha-D-ribose 1-phosphate(2-)  (intracellular)
   Genes: ACPL_8137 or ACPL_7767

29. thymidine:phosphate deoxy-alpha-D-ribosyltransferase, EC 2.4.2.2, 2.4.2.4
   thymidine + phosphate ⇌ thymine + 2-deoxy-alpha-D-ribose 1-phosphate(2-)  (intracellular)
   Genes: ACPL_7767

30. uracil hydro-lyase (adding D-ribose 5-phosphate;pseudouridine-5'-phosphate-forming), EC 3.2.-.-, 4.2.1.70
   H2O + pseudouridine 5'-phosphate(2-) ⇌ uracil + D-ribose 5-phosphate  (intracellular)
   Genes: ACPL_7120

31. 5,10-Methylenetetrahydrofolate:dUMP C-methyltransferase, EC 2.1.1.45
   (6R)-5,10-methylenetetrahydrofolate + dUMP ⇌ dTMP + dihydrofolate(2-)  (intracellular)
   Genes: ACPL_7080

32. ATP:dTMP phosphotransferase, EC 2.7.4.12, 2.7.4.9
   dTDP + ADP ⇌ dTMP + ATP  (intracellular)
   Genes: ACPL_1266 or ACPL_494

33. Thymidylate 5'-phosphohydrolase, EC 3.1.3.35, 3.1.3.5
   H2O + dTMP ⇌ thymidine + phosphate  (intracellular)
   Genes: ACPL_1512 or ACPL_680 or ACPL_888

34. ATP:thymidine 5'-phosphotransferase, EC 2.7.1.21
   H(+) + dTMP + ADP ⇌ ATP + thymidine  (intracellular)
   Genes: ACPL_5558 or ACPL_8201

35. UTP:RNA uridylyltransferase, EC 2.7.7.48, 2.7.7.52, 2.7.7.6
   diphosphate(3-) + A 3'-phosphopolynucleotide ⇌ UTP (3-) + A 3'-phosphopolynucleotide  (intracellular)
   Genes: ACPL_6468 or ACPL_773 or ACPL_774 or ACPL_811

36. polyribonucleotide:phosphate uridylyltransferase, EC 2.7.7.8
   UDP + A 3'-phosphopolynucleotide ⇌ A 3'-phosphopolynucleotide + phosphate  (intracellular)
   Genes: ACPL_7204

37. CTP:RNA cytidylyltransferase (DNA-directed), EC 2.7.7.48, 2.7.7.6
   A 3'-phosphopolynucleotide + CTP(3-) ⇌ diphosphate(3-) + A 3'-phosphopolynucleotide  (intracellular)
   Genes: ACPL_6468 or ACPL_773 or ACPL_774 or ACPL_811

38. polyribonucleotide:phosphate cytidylyltransferase, EC 2.7.7.8
   CDP + A 3'-phosphopolynucleotide ⇌ A 3'-phosphopolynucleotide + phosphate  (intracellular)
   Genes: ACPL_7204

39. Deoxycytidine triphosphate:DNA deoxynucleotidyltransferase (DNA-directed), EC 2.7.7.7
   diphosphate(3-) + DNA ⇌ dCTP(3-) + DNA  (intracellular)
   Genes: ACPL_117 or ACPL_1392 or ACPL_1659 or ACPL_1776 or ACPL_1827 or ACPL_1946 or ACPL_496 or ACPL_6692 or ACPL_8134

40. dCTP:uridine 5'-phosphotransferase, EC 2.7.1.48
   2 H(+) + dCDP + UMP(2-) ⇌ uridine + dCTP(3-)  (intracellular)
   Genes: ACPL_4365

41. ATP:dCDP phosphotransferase, EC 2.7.4.6
   H(+) + ATP + dCDP ⇌ dCTP(3-) + ADP  (intracellular)
   Genes: ACPL_1365

42. dATP:uridine 5'-phosphotransferase, EC 2.7.1.48
   H(+) + dADP + UMP(2-) ⇌ dATP + uridine  (intracellular)
   Genes: ACPL_4365

43. dGTP:uridine 5'-phosphotransferase, EC 2.7.1.48
   2 H(+) + dGDP + UMP(2-) ⇌ uridine + dGTP(3-)  (intracellular)
   Genes: ACPL_4365

44. dTTP:uridine 5'-phosphotransferase, EC 2.7.1.48
   2 H(+) + dTDP + UMP(2-) ⇌ uridine + dTTP(3-)  (intracellular)
   Genes: ACPL_4365

45. deoxythymidine triphosphate:DNA deoxynucleotidyltransferase (DNA-directed), EC 2.7.7.7
   diphosphate(3-) + DNA ⇌ dTTP(3-) + DNA  (intracellular)
   Genes: ACPL_117 or ACPL_1392 or ACPL_1659 or ACPL_1776 or ACPL_1827 or ACPL_1946 or ACPL_496 or ACPL_6692 or ACPL_8134

46. ATP:dTDP phosphotransferase, EC 2.7.4.6
   H(+) + dTDP + ATP ⇌ dTTP(3-) + ADP  (intracellular)
   Genes: ACPL_1365

47. Uridine 5'-monophosphate phosphohydrolase, EC 3.1.3.1, 3.1.3.2, 3.1.3.25, 3.1.3.31, 3.1.3.5, 3.1.4.16
   H2O + UMP(2-) ⇌ uridine + phosphate  (intracellular)
   Genes: ACPL_1512 or ACPL_680 or ACPL_888

48. Uridine triphosphate pyrophosphohydrolase, EC 3.1.3.31, 3.1.4.1, 3.6.1.19, 3.6.1.23, 3.6.1.8, 3.6.1.9
   H(+) + diphosphate(3-) + UMP(2-) ⇌ UTP (3-) + H2O  (intracellular)
   Genes: ACPL_1172 or ACPL_929

49. ATP:UDP phosphotransferase, EC 2.7.4.6
   H(+) + UDP + ATP ⇌ UTP (3-) + ADP  (intracellular)
   Genes: ACPL_1365

50. UTP:L-glutamine amido-ligase (ADP-forming), EC 6.3.4.2
   2 H(+) + CTP(3-) + ADP + L-glutamate + phosphate ⇌ UTP (3-) + H2O + ATP + L-glutamine zwitterion  (intracellular)
   Genes: ACPL_6346

51. hydrogen-carbonate:L-glutamine amido-ligase (ADP-forming, carbamate-phosphorylating), EC 6.3.5.5
   H2O + 2 ATP + L-glutamine zwitterion + bicarbonate ⇌ 2 H(+) + carbamoyl phosphate(2-) + 2 ADP + L-glutamate + phosphate  (intracellular)
   Genes: ACPL_6474 or ACPL_6475

52. carbamoyl-phosphate:L-aspartate carbamoyltransferase, EC 2.1.3.2
   H(+) + N-carbamoyl-L-aspartate(2-) + phosphate ⇌ carbamoyl phosphate(2-) + L-aspartate(1-)  (intracellular)
   Genes: ACPL_6477

53. ATP:dUDP phosphotransferase, EC 2.7.4.6
   H(+) + ATP + dUDP ⇌ dUTP(3-) + ADP  (intracellular)
   Genes: ACPL_1365

54. (S)-dihydroorotate:fumarate oxidoreductase, EC 1.3.98.1
   orotate + succinate(2-) ⇌ (S)-dihydroorotate + fumarate(2-)  (intracellular)
   Genes: ACPL_6473

55. (S)-dihydroorotate amidohydrolase, EC 3.5.2.3
   H2O + (S)-dihydroorotate ⇌ H(+) + N-carbamoyl-L-aspartate(2-)  (intracellular)
   Genes: ACPL_6476 or ACPL_6510

56. (S)-dihydroorotate:quinone oxidoreductase, EC 1.3.5.2
   orotate + a quinol ⇌ a quinone + (S)-dihydroorotate  (intracellular)
   Genes: ACPL_6473

57. (S)-dihydroorotate:NAD+ oxidoreductase, EC 1.3.1.14, 1.3.3.2, 1.3.99.11
   H(+) + NADH(2-) + orotate ⇌ (S)-dihydroorotate + NAD(+)  (intracellular)
   Genes: ACPL_6473

58. ATP:CDP phosphotransferase, EC 2.7.4.3, 2.7.4.6
   H(+) + CDP + ATP ⇌ CTP(3-) + ADP  (intracellular)
   Genes: ACPL_1365

59. ATP:CMP phosphotransferase, EC 2.7.4.14, 2.7.4.25, 2.7.4.3
   CDP + ADP ⇌ ATP + CMP  (intracellular)
   Genes: ACPL_6312

60. 2',3'-Cyclic UMP 3'-nucleotidohydrolase, EC 3.1.4.16
   H2O + 2',3'-cyclic UMP ⇌ H(+) + 3'-UMP  (intracellular)
   Genes: ACPL_1505

61. 2',3'-Cyclic CMP 3'-nucleotidohydrolase, EC 3.1.4.16
   H2O + 2',3'-cyclic CMP ⇌ H(+) + 3'-CMP  (intracellular)
   Genes: ACPL_1505

62. 3-hydroxypropionate:NADP+ oxidoreductase, EC 1.1.1.-, 1.1.1.298
   H(+) + 3-oxopropanoate + NADPH ⇌ NADP(+) + 3-hydroxypropanoate  (intracellular)
   Genes: ACPL_8172

63. NADPH:oxidized-thioredoxin oxidoreductase, EC 1.6.4.5, 1.8.1.9
   H(+) + thioredoxin disulfide + NADPH ⇌ thioredoxin + NADP(+)  (intracellular)
   Genes: ACPL_6856 or ACPL_8371

64. 2'-Deoxyuridine 5'-diphosphate:oxidized-thioredoxin 2'-oxidoreductase, EC 1.17.4.1
   thioredoxin + UDP ⇌ thioredoxin disulfide + H2O + dUDP  (intracellular)
   Genes: ACPL_649 or ACPL_650 or ACPL_7148

65. 2'-Deoxycytidine diphosphate:oxidized-thioredoxin 2'-oxidoreductase, EC 1.17.4.1
   thioredoxin + CDP ⇌ thioredoxin disulfide + H2O + dCDP  (intracellular)
   Genes: ACPL_649 or ACPL_650 or ACPL_7148

66. ATP:dCMP phosphotransferase, EC 2.7.4.14, 2.7.4.25, 2.7.4.-
   dCDP + ADP ⇌ dCMP(2-) + ATP  (intracellular)
   Genes: ACPL_6312

67. 2'-Deoxycytidine 5'-monophosphate phosphohydrolase, EC 3.1.3.-, 3.1.3.5
   H2O + dCMP(2-) ⇌ 2'-deoxycytidine + phosphate  (intracellular)
   Genes: ACPL_1512 or ACPL_680 or ACPL_888

68. dCDP nucleotidohydrolase, EC 3.6.1.12, 3.6.1.15, 3.6.1.19, 3.6.1.6, 3.6.1.9
   H2O + dCDP ⇌ H(+) + dCMP(2-) + phosphate  (intracellular)
   Genes: ACPL_6312